Quorum sensing: N-(3-Oxodecanoyl)-L-homoserine lactone Biofilm Regulation (SMP0649914)

Organism: Escherichia coli
Category: Metabolite Pathway / Signaling
Propagated by homology from SMP0572903

Description
N-(3-Oxodecanoyl)-L-homoserine lactone (3-oxo-C10-HSL), though not extensively studied, bears structural similarity to N-3-Oxo-Dodecanoyl-L-Homoserine Lactone (3-oxo-C12-HSL), but with a shorter acyl chain. Similar to 3-oxo-C12-HSL, it serves as a critical signaling molecule in Pseudomonas aeruginosa's quorum sensing (QS) system. Upon reaching a sufficient concentration, 3-oxo-C10-HSL activates the transcription factor LasR, which then binds to specific promoter regions to initiate the transcription of the psl operon. This operon encodes the enzymes responsible for synthesizing the polysaccharide Psl (polysaccharide intercellular adhesin), which plays an essential role in the formation of biofilms. The Psl polysaccharide facilitates cell adhesion and contributes to the structural integrity of the biofilm, promoting the establishment and maintenance of bacterial communities. Through this intricate signaling cascade, 3-oxo-C10-HSL not only enhances the production of Psl but also underscores the sophisticated mechanisms by which bacteria coordinate their collective behavior in response to changing environments, ultimately leading to more robust biofilm formation.